One subsystem of 1376.123 (emmamglass/ProbioticsAndWomensHealth), a genome-scale metabolic model of Aerococcus urinae: 12 reactions and 29 genes.
The model file names no subsystems; reactions are grouped by the subsystem or pathway that their identifiers have in BiGG, VMH, KEGG or MetaCyc, so a group may be only a fragment of its pathway.
Identifiers like cpas:Clopa_3924 are KEGG genes, often of other species, which seem to stand in for this genome's matching genes.

- beta-D-Mannose + Protein N-pros-phosphohistidine <=> D-mannose-6-phosphate + Protein histidine in the cytosol. Protein-N(pai)-phosphohistidine:sugar N(pai)-phosphotransferase (EC 2.7.1.69), encoded by cpas:Clopa_3924 or aun:AWM73_08740 or aun:AWM73_07995 or aun:AWM73_08745 or cdc:CD196_0451 or tto:Thethe_01740 or aun:AWM73_08755 or aun:AWM73_08015.
- D-Fructose + Protein N-pros-phosphohistidine <=> D-fructose-1-phosphate + Protein histidine in the cytosol. Protein-N(pai)-phosphohistidine:sugar N(pai)-phosphotransferase (EC 2.7.1.69), encoded by vbs:EGM51_02245 or aun:AWM73_03470 or aun:AWM73_07990 or bht:DIC78_18140 or aun:AWM73_07985.
- D-fructose-1-phosphate + ATP <=> D-fructose-1,6-bisphosphate + ADP + H+ in the cytosol. Fructose-1-Phosphate Kinase (EC 2.7.1.56), encoded by aun:AWM73_03465 or aun:AWM73_08335.
- D-fructose-1-phosphate <=> Glycerone-phosphate + D-Glyceraldehyde in the cytosol. D-Fructose 1-phosphate D-glyceraldehyde-3-phosphate-lyase (EC 4.1.2.13), encoded by aun:AWM73_00665.
- L-Fuculose1-phosphate <=> L-Lactaldehyde + Glycerone-phosphate in the cytosol. L-Fuculose-1-Phosphate Lactaldehyde-Lyase (EC 4.1.2.17), encoded by eav:EH197_13340.
- D-Mannitol + Protein N-pros-phosphohistidine <=> 1-O-phosphonato-D-mannitol + Protein histidine in the cytosol. Protein-N(pai)-phosphohistidine:sugar N(pai)-phosphotransferase (EC 2.7.1.69), encoded by aun:AWM73_00975 or aur:HMPREF9243_1807 or dat:HRM2_08670.
- Sorbitol + Protein N-pros-phosphohistidine <=> D-mannitol-1-phosphate + Protein histidine in the cytosol. Protein-N(pai)-phosphohistidine:sugar N(pai)-phosphotransferase (EC 2.7.1.69), encoded by aun:AWM73_07870 or aun:AWM73_07880 or aun:AWM73_07875.
- NAD + D-mannitol-1-phosphate <=> NADH + H+ + 6-O-phosphonato-beta-D-fructofuranose in the cytosol. D-Mannitol-1-Phosphate:Nad+ 5-Oxidoreductase (EC 1.1.1.140), encoded by aun:AWM73_00990.
- NAD + D-mannitol-1-phosphate <=> NADH + H+ + D-fructose-6-phosphate in the cytosol. D-sorbitol-6-phosphate:NAD 2-oxidoreductase (EC 1.1.1.140), encoded by aun:AWM73_07895.
- L-Sorbose + Protein N-pros-phosphohistidine <=> L-Sorbose 1P + Protein histidine in the cytosol. Protein-N(pai)-phosphohistidine:sugar N(pai)-phosphotransferase (EC 2.7.1.69), encoded by cbk:CLL_A3359.
- D-Mannose1-phosphate + GTP => PPi + GDP-mannose in the cytosol. Mannose-1-Phosphate Guanylyltransferase (EC 2.7.7.13), encoded by ful:C4N20_04100.
- NAD + Sorbitol <=> NADH + H+ + D-Fructose in the cytosol. D-Glucitol:NAD+ 2-oxidoreductase (EC 1.1.1.124, 1.1.1.138, 1.1.1.14), encoded by aun:AWM73_07915 or aun:AWM73_07920.

Genes: aun:AWM73_03465, aun:AWM73_08335, vbs:EGM51_02245, aun:AWM73_03470, aun:AWM73_07990, bht:DIC78_18140, aun:AWM73_07985, cpas:Clopa_3924, aun:AWM73_08740, aun:AWM73_07995, aun:AWM73_08745, cdc:CD196_0451, tto:Thethe_01740, aun:AWM73_08755, aun:AWM73_08015, eav:EH197_13340, aun:AWM73_00975, aur:HMPREF9243_1807, dat:HRM2_08670, aun:AWM73_07870, aun:AWM73_07880, aun:AWM73_07875, ful:C4N20_04100, aun:AWM73_07915, aun:AWM73_07920, aun:AWM73_00665, aun:AWM73_00990, aun:AWM73_07895, cbk:CLL_A3359

Subsystem: Fructose and mannose metabolism